Aminoacyl-tRNA biosynthesis in an organism or community that the file does not name
Subsystem of Model Exported from COBRA Toolbox (emilpaulitz/PCM), a genome-scale metabolic model of an organism or community that the file does not name. It holds 31 reactions and 15 genes.

- Adenosine 5-triphosphate + L-Tyrosine + tRNA(Tyr) + 0.3495 prot_Q9M876 -> Adenosine 5-monophosphate + Diphosphate, Pyrophosphate + L-Tyrosyl-tRNA(Tyr) in the chloroplast. L-tyrosine:tRNA(Tyr) ligase (AMP-forming) (EC 6.1.1.1), encoded by At3g02660. KEGG R02918; MetaNetX MNXR146616. Imported from aragem model, gpr from Uniprot
- Adenosine 5-monophosphate + Diphosphate, Pyrophosphate + L-Cysteinyl-tRNA(Cys) + 0.125027 prot_F4IPY2 -> Adenosine 5-triphosphate + Cysteine + tRNA(Cys) in the chloroplast. L-Cysteine:tRNA(Cys) ligase (AMP-forming) (reversible) (EC 6.1.1.16), encoded by At2g31170. KEGG R03650; MetaNetX MNXR153295.
- Adenosine 5-triphosphate + L-Alanine + tRNA(Ala) + 24.9606 prot_Q9FFC7 -> Adenosine 5-monophosphate + Diphosphate, Pyrophosphate + L-Alanyl-tRNA in the chloroplast. L-alanine:tRNA(Ala) ligase (AMP-forming) (EC 6.1.1.7), encoded by At5g22800. KEGG R03038; MetaNetX MNXR147980. Imported from aragem model, gpr from Uniprot
- Adenosine 5-monophosphate + Diphosphate, Pyrophosphate + Glutaminyl-tRNA + 0.447731 prot_standard -> Adenosine 5-triphosphate + Glutamine + tRNA(Gln) in the chloroplast. L-glutamine:tRNA(Gln) ligase (AMP-forming) (reversible) (EC 6.1.1.18), no gene assigned. KEGG R03652; MetaNetX MNXR145061.
- Adenosine 5-triphosphate + L-Arginine + tRNA(Arg) + 1.12332 prot_O23247 -> Adenosine 5-monophosphate + Diphosphate, Pyrophosphate + L-Arginyl-tRNA(Arg) in the chloroplast. L-arginine:tRNA(Arg) ligase (AMP-forming) (EC 6.1.1.19), encoded by At4g26300. KEGG R03646; MetaNetX MNXR153018. Imported from aragem model, gpr from Uniprot
- Adenosine 5-monophosphate + Diphosphate, Pyrophosphate + L-Histidyl-tRNA(His) + 0.447731 prot_standard -> Adenosine 5-triphosphate + L-Histidine + tRNA(His) in the chloroplast. L-histidine:tRNA(His) ligase (AMP-forming) (reversible) (EC 6.1.1.21), no gene assigned. KEGG R03655; MetaNetX MNXR145211.
- Adenosine 5-triphosphate + L-Asparagine + tRNA(Asn) + 4.21283 prot_O48593 -> Adenosine 5-monophosphate + Diphosphate, Pyrophosphate + L-Asparaginyl-tRNA(Asn) in the chloroplast. L-asparagine:tRNA(Asn) ligase (AMP-forming) (EC 6.1.1.22), encoded by At4g17300. KEGG R03648; MetaNetX MNXR153028. Imported from aragem model, gpr from Uniprot
- Adenosine 5-monophosphate + Diphosphate, Pyrophosphate + L-Isoleucyl-tRNA(Ile) + 0.328547 prot_Q8RXK8 -> Adenosine 5-triphosphate + L-Isoleucine + tRNA(Ile) in the chloroplast. L-Isoleucine:tRNA(Ile) ligase (AMP-forming) (reversible) (EC 6.1.1.5), encoded by At5g49030. KEGG R03656; MetaNetX MNXR145293.
- Adenosine 5-triphosphate + Cysteine + tRNA(Cys) + 0.125027 prot_F4IPY2 -> Adenosine 5-monophosphate + Diphosphate, Pyrophosphate + L-Cysteinyl-tRNA(Cys) in the chloroplast. L-Cysteine:tRNA(Cys) ligase (AMP-forming) (EC 6.1.1.16), encoded by At2g31170. KEGG R03650; MetaNetX MNXR153295.
- Adenosine 5-monophosphate + Diphosphate, Pyrophosphate + L-Leucyl-tRNA + 0.447731 prot_standard -> Adenosine 5-triphosphate + L-Leucine + tRNA(Leu) in the chloroplast. L-leucine:tRNA(Leu) ligase (AMP-forming) (reversible) (EC 6.1.1.4), no gene assigned. KEGG R03657; MetaNetX MNXR145430.
- Adenosine 5-triphosphate + Glutamate + tRNA(Gln) + 0.447731 prot_standard -> Adenosine 5-monophosphate + Diphosphate, Pyrophosphate + L-Glutamyl-tRNA(Gln) in the chloroplast. L-glutamate:tRNA(Gln) ligase (AMP-forming) (EC 6.1.1.24), no gene assigned. KEGG R03651; MetaNetX MNXR145085. Evidence and GPR from Uniprot or BRENDA
- Adenosine 5-monophosphate + Diphosphate, Pyrophosphate + L-Methionyl-tRNA + 3.16493 prot_Q9M2T9 -> Adenosine 5-triphosphate + L-Methionine + tRNA(Met) in the chloroplast. L-Methionine:tRNAMet ligase (AMP-forming) (reversible) (EC 6.1.1.10), encoded by At3g55400. KEGG R03659; MetaNetX MNXR145598.
- Adenosine 5-triphosphate + Glutamine + tRNA(Gln) + 0.447731 prot_standard -> Adenosine 5-monophosphate + Diphosphate, Pyrophosphate + Glutaminyl-tRNA in the chloroplast. L-glutamine:tRNA(Gln) ligase (AMP-forming) (EC 6.1.1.18), no gene assigned. KEGG R03652; MetaNetX MNXR145061.
- Adenosine 5-monophosphate + Diphosphate, Pyrophosphate + L-Phenylalanyl-tRNA(Phe) + 0.447731 prot_standard -> Adenosine 5-triphosphate + tRNA(Phe) + Phenylalanine in the chloroplast. L-phenylalanine:tRNA(Ala) ligase (AMP-forming) (reversible) (EC 6.1.1.20), no gene assigned. KEGG R03660; MetaNetX MNXR145999.
- Adenosine 5-triphosphate + Glycine + tRNA(Gly) + 2.09247 prot_Q8L785 -> Adenosine 5-monophosphate + Diphosphate, Pyrophosphate + Glycyl-tRNA(Gly) in the chloroplast. glycine:tRNA(Gly) ligase (AMP-forming) (EC 6.1.1.14), encoded by At3g48110. KEGG R03654; MetaNetX MNXR145097. Imported from aragem model, gpr from Uniprot
- Adenosine 5-monophosphate + Diphosphate, Pyrophosphate + L-Threonyl-tRNA(Thr) + 0.447731 prot_standard -> Adenosine 5-triphosphate + L-Threonine + tRNA(Thr) in the chloroplast. L-threonine:tRNA(Thr) ligase (AMP-forming) (reversible) (EC 6.1.1.3), no gene assigned. KEGG R03663; MetaNetX MNXR146546.
- Adenosine 5-triphosphate + L-Histidine + tRNA(His) + 0.447731 prot_standard -> Adenosine 5-monophosphate + Diphosphate, Pyrophosphate + L-Histidyl-tRNA(His) in the chloroplast. L-histidine:tRNA(His) ligase (AMP-forming) (EC 6.1.1.21), no gene assigned. KEGG R03655; MetaNetX MNXR145211.
- Adenosine 5-monophosphate + Diphosphate, Pyrophosphate + L-Tryptophanyl-tRNA(Trp) + 0.513605 prot_Q8RXE9 -> Adenosine 5-triphosphate + L-Tryptophan + tRNA(Trp) in the chloroplast. L-Tryptophan -tRNA(Trp) ligase (AMP-forming) (reversible) (EC 6.1.1.2), encoded by At2g25840. KEGG R03664; MetaNetX MNXR146602.
- Adenosine 5-triphosphate + L-Isoleucine + tRNA(Ile) + 1.89827 prot_Q8RXK8 -> Adenosine 5-monophosphate + Diphosphate, Pyrophosphate + L-Isoleucyl-tRNA(Ile) in the chloroplast. L-Isoleucine:tRNA(Ile) ligase (AMP-forming) (EC 6.1.1.5), encoded by At5g49030. KEGG R03656; MetaNetX MNXR145293.
- Adenosine 5-monophosphate + Diphosphate, Pyrophosphate + L-Valyl-tRNA(Val) + 0.602554 prot_F4KE63 -> Adenosine 5-triphosphate + L-Valine + tRNA(Val) in the chloroplast. L-Valine:tRNAVal ligase (AMP-forming) (reversible) (EC 6.1.1.9), encoded by At5g16715. KEGG R03665; MetaNetX MNXR146737.
- Adenosine 5-triphosphate + L-Leucine + tRNA(Leu) + 0.447731 prot_standard -> Adenosine 5-monophosphate + Diphosphate, Pyrophosphate + L-Leucyl-tRNA in the chloroplast. L-leucine:tRNA(Leu) ligase (AMP-forming) (EC 6.1.1.4), no gene assigned. KEGG R03657; MetaNetX MNXR145430.
- Adenosine 5-triphosphate + tRNA(Lys) + Lysine + 0.0849522 prot_Q9LJE2 -> Adenosine 5-monophosphate + Diphosphate, Pyrophosphate + L-Lysyl-tRNA in the chloroplast. L-lysine:tRNALys ligase (AMP-forming) (EC 6.1.1.6), encoded by At3g13490. KEGG R03658; MetaNetX MNXR145483. Imported from aragem model, gpr from Uniprot
- Adenosine 5-triphosphate + L-Methionine + tRNA(Met) + 0.769711 prot_Q9M2T9 -> Adenosine 5-monophosphate + Diphosphate, Pyrophosphate + L-Methionyl-tRNA in the chloroplast. L-Methionine:tRNAMet ligase (AMP-forming) (EC 6.1.1.10), encoded by At3g55400. KEGG R03659; MetaNetX MNXR145598.
- Adenosine 5-triphosphate + tRNA(Phe) + Phenylalanine + 0.447731 prot_standard -> Adenosine 5-monophosphate + Diphosphate, Pyrophosphate + L-Phenylalanyl-tRNA(Phe) in the chloroplast. L-phenylalanine:tRNA(Ala) ligase (AMP-forming) (EC 6.1.1.20), no gene assigned. KEGG R03660; MetaNetX MNXR145999.
- Adenosine 5-triphosphate + L-Proline + tRNA(Pro) + 0.0803532 prot_Q9FYR6 -> Adenosine 5-monophosphate + Diphosphate, Pyrophosphate + L-Prolyl-tRNA(Pro) in the chloroplast. L-proline:tRNA(Pro) ligase (AMP-forming) (EC 6.1.1.15), encoded by At5g52520. KEGG R03661; MetaNetX MNXR146135. Imported from aragem model, gpr from Uniprot
- Adenosine 5-triphosphate + tRNA(Ser) + Serine + 2.30886 prot_Q8RWT8 -> Adenosine 5-monophosphate + Diphosphate, Pyrophosphate + L-Seryl-tRNA(Ser) in the chloroplast. L-serine:tRNA(Ser) ligase (AMP-forming) (EC 6.1.1.11), encoded by At1g11870. KEGG R03662; MetaNetX MNXR146417. Imported from aragem model, gpr from Uniprot
- Adenosine 5-triphosphate + L-Threonine + tRNA(Thr) + 0.447731 prot_standard -> Adenosine 5-monophosphate + Diphosphate, Pyrophosphate + L-Threonyl-tRNA(Thr) in the chloroplast. L-threonine:tRNA(Thr) ligase (AMP-forming) (EC 6.1.1.3), no gene assigned. KEGG R03663; MetaNetX MNXR146546.
- Adenosine 5-triphosphate + L-Tryptophan + tRNA(Trp) + 0.513605 prot_Q8RXE9 -> Adenosine 5-monophosphate + Diphosphate, Pyrophosphate + L-Tryptophanyl-tRNA(Trp) in the chloroplast. L-Tryptophan -tRNA(Trp) ligase (AMP-forming) (EC 6.1.1.2), encoded by At2g25840. KEGG R03664; MetaNetX MNXR146602.
- Adenosine 5-triphosphate + L-Valine + tRNA(Val) + 2.21081 prot_F4KE63 -> Adenosine 5-monophosphate + Diphosphate, Pyrophosphate + L-Valyl-tRNA(Val) in the chloroplast. L-Valine:tRNAVal ligase (AMP-forming) (EC 6.1.1.9), encoded by At5g16715. KEGG R03665; MetaNetX MNXR146737.
- H2O, water + Adenosine 5-triphosphate + Glutamine + L-Glutamyl-tRNA(Gln) + 1.34607 prot_Q9LI77 -> Adenosine 5-diphosphate + Orthophosphate + Glutamate + H+, proton + Glutaminyl-tRNA in the chloroplast. Glu-tRNA(Gln):L-glutamine amido-ligase (ADP-forming) (EC 6.3.5.7), encoded by At3g25660. KEGG R03905; MetaNetX MNXR145056. Evidence and GPR from Uniprot or BRENDA
- Adenosine 5-triphosphate + Aspartate + tRNA(Asp) + 1.14995 prot_F4JJT9 -> Adenosine 5-monophosphate + Diphosphate, Pyrophosphate + L-Aspartyl-tRNA(Asp) in the chloroplast. L-aspartate:tRNA(Asp) ligase (AMP-forming) (EC 6.1.1.12, 6.1.1.23), encoded by At4g33760. KEGG R05577; MetaNetX MNXR153040. Imported from aragem model, gpr from Uniprot

Genes: At3g02660, At5g22800, At4g26300, At4g17300, At2g31170, At3g48110, At5g49030, At3g13490, At3g55400, At5g52520, At1g11870, At2g25840, At5g16715, At3g25660, At4g33760